Porphyrin metabolism in an organism or community that the file does not name
Subsystem of workspaceWorkingMsiModel25Aug (franciscozorrilla/Chalmers-iGEM2018), a genome-scale metabolic model of an organism or community that the file does not name. It holds 13 reactions.

1. HMR_4657, EC 2.3.1.37
   m00630m → m01074c + m01596c

2. HMR_4744, EC 4.2.1.24
   2 m01074c → 2 m02040c + m02756c

3. HMR_4746, EC 2.5.1.61
   m02040c + 4 m02756c → m02151c + 4 m02578c

4. HMR_4748, EC 4.2.1.75
   m02151c → m02040c + m03128c

5. HMR 4771
   m02040c + m03127c ⇌ m02151c

6. HMR_4750, EC 4.1.1.37
   m03128c → 4 m01596c + m01606c

7. HMR_4752, EC 1.3.3.3
   m01606c + m02630c → 2 m01596c + 2 m02040c + m02804c

8. HMR_4755, EC 1.3.3.4
   3 m02630c + m02804c → 3 m02041c + m02803c

9. HMR_4758, EC 4.99.1.1
   m01821c + m02803c → 2 m02039c + m02049c

10. HMR_3991, EC 1.16.3.1
   4 m01821c + 4 m02039c + m02630c → 4 m01822s + 2 m02040c

11. HMR_6395, EC 1.-.-.-
   m01368c + 2 m01822s → m01655c + 2 m01821c + 2 m02039c

12. HMR_4762, EC 4.4.1.17
   m01358c + m02049c → m01631m

13. Uroporphyrinogen Decarboxylase, EC 4.1.1.37
   m03127c → 4 m01596c + m01605c